Tyrosine, Tryptophan, and Phenylalanine Metabolism in an organism or community that the file does not name
Subsystem of NT5001 (franciscozorrilla/melanie_screen_GEMs), a genome-scale metabolic model of an organism or community that the file does not name. It holds 23 reactions and 26 genes.
The model file names no subsystems; reactions are grouped by the subsystem or pathway that their identifiers have in BiGG, VMH, KEGG or MetaCyc, so a group may be only a fragment of its pathway.

reaction | equation | compartment | EC | gene rule | PMID
DDPA: 3-deoxy-D-arabino-heptulosonate 7-phosphate synthetase | D-Erythrose 4-phosphate + H2O + Phosphoenolpyruvate -> 2-Dehydro-3-deoxy-D-arabino-heptonate 7-phosphate + Phosphate | cytosol | 2.5.1.54 | NZ_AP025240_1_2057 | -
DHQS: 3-dehydroquinate synthase | 2-Dehydro-3-deoxy-D-arabino-heptonate 7-phosphate -> 3-Dehydroquinate + Phosphate | cytosol | 4.2.3.4 | NZ_AP025240_1_1460 or NZ_AP025240_1_1888 | -
DHQTi: 3-dehydroquinate dehydratase, irreversible | 3-Dehydroquinate -> 3-Dehydroshikimate + H2O | cytosol | 4.2.1.10 | NZ_AP025240_1_993 | -
SHK3Dr: Shikimate dehydrogenase | 3-Dehydroshikimate + H+ + NADPH <-> NADP+ + Shikimate | cytosol | 1.1.1.282 | NZ_AP025240_1_2533 | -
SHKK: Shikimate kinase | ATP + Shikimate -> ADP + H+ + Shikimate 5-phosphate | cytosol | 2.7.1.71 | NZ_AP025240_1_1460 | -
PSCVT: 3-phosphoshikimate 1-carboxyvinyltransferase | Phosphoenolpyruvate + Shikimate 5-phosphate <-> 5-O-(1-Carboxyvinyl)-3-phosphoshikimate + Phosphate | cytosol | 2.5.1.19 | NZ_AP025240_1_1871 | -
CHORS: Chorismate synthase | 5-O-(1-Carboxyvinyl)-3-phosphoshikimate -> Chorismate + Phosphate | cytosol | 4.2.3.5 | NZ_AP025240_1_2529 | -
ANS: Anthranilate synthase | Chorismate + L-Glutamine -> Anthranilate + L-Glutamate + H+ + Pyruvate | cytosol | 4.1.3.27 | NZ_AP025240_1_1444 or NZ_AP025240_1_2134 or NZ_AP025240_1_4043 or NZ_AP025240_1_4044 or NZ_AP025240_1_4045 or (NZ_AP025240_1_4043 and NZ_AP025240_1_4044) | -
ANPRT: Anthranilate phosphoribosyltransferase | Anthranilate + 5-Phospho-alpha-D-ribose 1-diphosphate -> Diphosphate + N-(5-Phospho-D-ribosyl)anthranilate | cytosol | 2.4.2.18 | NZ_AP025240_1_4043 or NZ_AP025240_1_4045 | -
PRAIi: Phosphoribosylanthranilate isomerase (irreversible) | N-(5-Phospho-D-ribosyl)anthranilate -> 1-(2-Carboxyphenylamino)-1-deoxy-D-ribulose 5-phosphate | cytosol | 5.3.1.24 | NZ_AP025240_1_4047 | -
IGPS: Indole-3-glycerol-phosphate synthase | 1-(2-Carboxyphenylamino)-1-deoxy-D-ribulose 5-phosphate + H+ -> C'-(3-Indolyl)-glycerol 3-phosphate + CO2 + H2O | cytosol | 4.1.1.48 | NZ_AP025240_1_4046 | -
TRPS1: Tryptophan synthase (indoleglycerol phosphate) | C'-(3-Indolyl)-glycerol 3-phosphate + L-Serine -> Glyceraldehyde 3-phosphate + H2O + L-Tryptophan | cytosol | 4.2.1.20 | NZ_AP025240_1_4042 or NZ_AP025240_1_4048 or (NZ_AP025240_1_2449 and NZ_AP025240_1_4042) or (NZ_AP025240_1_2449 and NZ_AP025240_1_4048) or (NZ_AP025240_1_4042 and NZ_AP025240_1_4048) | -
TRPS3: Tryptophan synthase (indoleglycerol phosphate) | C'-(3-Indolyl)-glycerol 3-phosphate -> Glyceraldehyde 3-phosphate + Indole | cytosol | 4.2.1.20 | NZ_AP025240_1_4048 | -
TRPS2: Tryptophan synthase (indole) | Indole + L-Serine -> H2O + L-Tryptophan | cytosol | 4.2.1.20 | NZ_AP025240_1_2449 or NZ_AP025240_1_4042 | -
PHETA1: Phenylalanine transaminase | 2-Oxoglutarate + L-Phenylalanine <-> L-Glutamate + Phenylpyruvate | cytosol | 2.6.1.9 | NZ_AP025240_1_144 or NZ_AP025240_1_2058 or NZ_AP025240_1_3981 | -
TYRTA: Tyrosine transaminase | 2-Oxoglutarate + L-Tyrosine <-> 3-(4-Hydroxyphenyl)pyruvate + L-Glutamate | cytosol | 2.6.1.1, 2.6.1.5, 2.6.1.57 | NZ_AP025240_1_144 or NZ_AP025240_1_2058 or NZ_AP025240_1_3981 | -
IOR3b: Indolepyruvate ferredoxin oxidoreductase (hydroxyphenylpyvurate) | 3-(4-Hydroxyphenyl)pyruvate + CoA + Ferredoxin (oxidized form 4:2) <-> CO2 + H+ + 4 Hydroxyphenylacetyl CoA C29H42N7O18P3S + Ferredoxin (reduced form 4:2) | cytosol | - | NZ_AP025240_1_2259 or (NZ_AP025240_1_2284 and NZ_AP025240_1_2285 and NZ_AP025240_1_2287) | -
IOR2b: Indolepyruvate ferredoxin oxidoreductase (phenylpyvurate) | CoA + Phenylpyruvate + Ferredoxin (oxidized form 4:2) <-> CO2 + H+ + Phenylacetyl-CoA + Ferredoxin (reduced form 4:2) | cytosol | - | NZ_AP025240_1_2259 or (NZ_AP025240_1_2284 and NZ_AP025240_1_2285 and NZ_AP025240_1_2287) | -
IORb: Indolepyruvate ferredoxin oxidoreductase | CoA + Indolepyruvate + Ferredoxin (oxidized form 4:2) <-> CO2 + H+ + Ferredoxin (reduced form 4:2) + S-2-(indol-3-yl)acetyl-CoA | cytosol | - | NZ_AP025240_1_2259 or (NZ_AP025240_1_2284 and NZ_AP025240_1_2285 and NZ_AP025240_1_2287) | -
CHORM: Chorismate mutase | Chorismate -> Prephenate | cytosol | 5.4.99.5 | NZ_AP025240_1_2044 or NZ_AP025240_1_2057 or NZ_AP025240_1_2059 | -
PPND: Prephenate dehydrogenase | NAD+ + Prephenate -> 3-(4-Hydroxyphenyl)pyruvate + CO2 + NADH | cytosol | 1.3.1.12 | NZ_AP025240_1_2044 | -
PPNDH: Prephenate dehydratase | H+ + Prephenate -> CO2 + H2O + Phenylpyruvate | cytosol | 4.2.1.91 | NZ_AP025240_1_2059 | -
INDPYRD: Indole 3 pyruvate decarboxylase | H+ + Indolepyruvate <-> CO2 + Indole 3 acetaldehyde | cytosol | 4.1.1.74 | - | -